Folate Metabolism in Klebsiella pneumoniae strain KP12771
Subsystem of iYL1228 strain model KP12771, a genome-scale metabolic model of Klebsiella pneumoniae strain KP12771. It holds 5 reactions and 4 genes.

1. Glycolaldehyde dehydrogenase (GCALDD), EC 1.2.1.21
   Glycolaldehyde + H2O + NAD+ -> Glycolate C2H3O3 + 2 H+ + NADH  (cytosol)
   Genes: aldA

2. Methylenetetrahydrofolate dehydrogenase (NADP) (MTHFD), EC 1.5.1.5
   5,10-Methylenetetrahydrofolate + NADP+ <-> 5,10-Methenyltetrahydrofolate + NADPH  (cytosol)
   Genes: folD

3. Methenyltetrahydrofolate cyclohydrolase (MTHFC), EC 1.5.1.15, 3.5.4.9
   H2O + 5,10-Methenyltetrahydrofolate <-> 10-Formyltetrahydrofolate + H+  (cytosol)
   Genes: folD

4. Formyltetrahydrofolate deformylase (FTHFD), EC 3.5.1.10
   10-Formyltetrahydrofolate + H2O -> Formate + H+ + 5,6,7,8-Tetrahydrofolate  (cytosol)
   Genes: purU

5. 5,10-methylenetetrahydrofolate reductase (NADH) (MTHFR2), EC 1.5.1.20
   2 H+ + 5,10-Methylenetetrahydrofolate + NADH -> 5-Methyltetrahydrofolate + NAD+  (cytosol)
   Genes: metF

Genes: purU, aldA, folD, metF